scoGEM_before_transporter_addition (Sco-GEM): genome-scale metabolic model of Streptomyces coelicolor A3(2)

The model has 2552 reactions, 2025 metabolites and 1610 genes. Metabolites by compartment: cytoplasm 1801, extracellular 224.
The model file names no subsystems; reactions are grouped by the subsystem or pathway that their identifiers have in BiGG, VMH, KEGG or MetaCyc, so a group may be only a fragment of its pathway.

Subsystems (reactions, genes):
- Reactions with no subsystem: 485, 326
- Exchange and demand reactions: 235, 0
- Transport: 174, 258
- Cofactor and Prosthetic Group Biosynthesis: 169, 159
- Glycerophospholipid metabolism: 133, 28
- Alternate Carbon Metabolism: 107, 135
- Cell Envelope Biosynthesis: 98, 53
- Transport, extracellular: 84, 71
- Nucleotide Salvage Pathway: 80, 50
- Arginine and proline metabolism: 51, 63
- Fatty acid biosynthesis: 43, 35
- Membrane Lipid Metabolism: 41, 36
- Glycolysis / Gluconeogenesis: 33, 67
- Inositol phosphate metabolism: 21, 10
- Valine, leucine, and isoleucine metabolism: 20, 23
- Purine and Pyrimidine Biosynthesis: 20, 21
- Methionine Metabolism: 20, 19
- tRNA charging: 20, 27
- Tyrosine, Tryptophan, and Phenylalanine Metabolism: 20, 33
- Purine metabolism: 18, 13
- Histidine metabolism: 18, 18
- Glycine, serine and threonine metabolism: 17, 10
- Pentose phosphate pathway: 17, 28
- Threonine and Lysine Metabolism: 15, 22
- Pentose and glucuronate interconversions: 14, 10
- Porphyrin and chlorophyll metabolism: 14, 19
- Glycerolipid metabolism: 14, 10
- Oxidative Phosphorylation: 14, 66
- Pyrimidine metabolism: 13, 8
- Glyoxylate and dicarboxylate metabolism: 13, 19
- Valine, leucine and isoleucine degradation: 12, 31
- Aminobenzoate degradation: 11, 11
- Propanoate metabolism: 11, 19
- Pyruvate metabolism: 11, 20
- Vitamins and Cofactor Biosynthesis: 11, 7
- Sesquiterpenoid and triterpenoid biosynthesis: 11, 4
- Tryptophan metabolism: 10, 8
- Cysteine Metabolism: 10, 23
- Citric Acid Cycle: 10, 25
- Pantothenate and CoA biosynthesis: 10, 3
- Nitrogen metabolism: 10, 10
- Folate Metabolism: 10, 16
- Glycine and Serine Metabolism: 10, 20
- Tyrosine metabolism: 9, 7
- Biosynthesis of type II polyketide products: 9, 9
- Carotenoid biosynthesis: 9, 5
- Galactose metabolism: 9, 7
- Lysine metabolism: 8, 22
- Aromatic Compounds Degradation, B Ketoadipate pathway: 8, 11
- Murein Recycling: 8, 7
- Butanoate metabolism: 8, 14
- Ascorbate and aldarate metabolism: 8, 6
- Fructose and mannose metabolism: 8, 10
- Aromatic Compounds Degradation, Toluene Pathway: 7, 7
- Alanine and Aspartate Metabolism: 7, 8
- Anaplerotic Reactions: 7, 8
- Cell wall biosynthesis: 7, 9
- Benzoate degradation: 6, 11
- Amino sugar and nucleotide sugar metabolism: 6, 10
- Amino Acid Metabolism: 6, 8
- Phenylalanine metabolism: 6, 12
- NAD Metabolism: 6, 4
- Central Metabolism: 6, 16
- Glutamate metabolism: 6, 11
- Toluene degradation: 5, 6
- Vitamins & Cofactor Biosynthesis: 5, 4
- Biosynthesis of type II polyketide backbone: 5, 4
- Starch and sucrose metabolism: 5, 18
- Valine, leucine and isoleucine biosynthesis: 5, 4
- Fatty acid activation: 5, 14
- Terpenoid backbone biosynthesis: 5, 4
- Nucleotides: 5, 3
- ATP-driven transport: 5, 20
- Alanine, aspartate and glutamate metabolism: 4, 5
- beta-Alanine metabolism: 4, 8
- Lysine biosynthesis: 4, 3
- Redox Metabolism: 4, 3
- Ubiquinone and other terpenoid-quinone biosynthesis: 4, 9
- Aromatic Compound degradation: 4, 7
- Lipopolysaccharide Biosynthesis / Recycling: 4, 3
- Intracellular demand: 4, 0
- Chlorocyclohexane and chlorobenzene degradation: 3, 8
- Citrate cycle (TCA cycle): 3, 8
- Glyoxylate Metabolism: 3, 5
- Methane metabolism: 3, 3
- Caprolactam degradation: 3, 4
- Nucleotide Metabolism: 3, 3
- Glycine, serine, alanine, and threonine metabolism: 3, 5
- Carbohydrates and related molecules: 3, 3
- Folate biosynthesis: 3, 3
- Sulfur metabolism: 3, 4
- Metabolite Repair: 3, 1
- TETRAHYDROBIOPTERIN METABOLISM: 3, 1
- Biomass and maintenance functions: 2, 1
- flaviolin dimer and mompain biosynthesis: 2, 2
- Bisphenol degradation: 2, 2
- Limonene and pinene degradation: 2, 1
- Alternate Carbon: 2, 1
- Inorganic Ion Transport and Metabolism: 2, 2
- Biotin metabolism: 2, 2
- ROS Detoxification: 2, 9
- Biosynthesis of vancomycin group antibiotics: 2, 2
- D-Arginine and D-ornithine metabolism: 2, 1
- Fatty Acid Degradation: 2, 16
- Steroid biosynthesis: 2, 0
- Teichoic acid biosynthesis: 2, 1
- Glutathione metabolism: 2, 4
- Lipopolysaccharide biosynthesis: 2, 2
- Amino acids and related molecules: 2, 2
- methanol oxidation to carbon dioxide: 2, 2
- Purine catabolism: 2, 2
- Inositol Metabolism: 2, 4
- Murein Biosynthesis: 2, 4
- Cofactor biosynthesis: Vitamin B12: 2, 2
- UREA CYCLE: 2, 5
- arsenate detoxification I (glutaredoxin): 2, 1
- adenosylcobalamin biosynthesis II (aerobic): 2, 2
- Plant polysaccharide degradation: 2, 6
- Glycolysis: 1, 3
- Betalain biosynthesis: 1, 0
- Thiamine metabolism: 1, 1
- IMP Biosynthesis: 1, 2
- vancomycin resistance I: 1, 1
- Styrene degradation: 1, 2
- Phenylalanine, tyrosine and tryptophan biosynthesis: 1, 3
- Alternate Carbon and Nitrogen source, Amines and Polyamines Metabolism: 1, 3
- glycocholate metabolism (bacteria): 1, 1
- L-carnitine degradation II: 1, 1
- Penicillin and cephalosporin biosynthesis: 1, 1
- Steroid degradation: 1, 2
- Other Amino Acid Metabolism: 1, 4
- Other function: 1, 1
- Phenylpropanoid biosynthesis: 1, 1
- 4 hydroxyphenylacetate catabolism: 1, 5
- Polyamine metabolism: 1, 1
- Cofactor and Prosthetic Group Biosynthesis, Porphyrin and Chlorophyll Metabolism: 1, 1
- Xylene degradation: 1, 3
- Sulfite metabolism: 1, 2
- N-Glycan biosynthesis: 1, 1
- Amino acid metabolism: Valine, Leucine and Isoleucine biosynthesis: 1, 1
- Fatty Acid Metabolism: 1, 14
- formaldehyde oxidation II (glutathione-dependent): 1, 1
- Photosynthesis: 1, 1
- Cholesterol metabolism: 1, 5
- Carbon fixation in photosynthetic organisms: 1, 1
- gallate degradation II: 1, 1
- Alternate Carbon, Ascorbate and Aldarate Metabolism: 1, 1
- Glutamate metabolism;Glutathione metabolism: 1, 1
- Geraniol degradation: 1, 0
- D-glucuronate degradation II: 1, 1
- Methylglyoxal Metabolism: 1, 1
- superpathway of branched chain amino acid biosynthesis: 1, 2
- Lysine degradation: 1, 4
- Aromatic Compounds Degradation, Nicotinic acid pathway: 1, 1
- Cysteine and methionine metabolism: 1, 2
- Mannitol Metabolism: 1, 0
- One carbon pool by folate: 1, 1
- formaldehyde assimilation I (serine pathway): 1, 0
- Cofactor biosynthesis: Folate biosynthesis: 1, 1
- Arginine and proline metabolism;Urea cycle and metabolism of amino groups: 1, 1
- TCA cycle: 1, 1
- Glycolysis / Gluconeogenesis;Alanine and aspartate metabolism;Glycine, serine and threonine metabolism: 1, 3
- penicillin breakdown: 1, 2
- Aromatic Acid Breakdown: 1, 1
- Glyoxylate Biosynthesis: 1, 0
- Energy Production and Conversion: 1, 2
- Respiration: 1, 1
- CoA Biosynthesis: 1, 1
- Aromatic Compounds Degradation, Phenylacetyl CoA Catabolom: 1, 0
- Vitamin B6 metabolism: 1, 5
- Dioxin degradation: 1, 1
- Carbon fixation: 1, 1
- D-sorbitol biosynthesis I: 1, 1
- Urea cycle/amino group metabolism: 1, 2
- Streptomycin biosynthesis: 1, 2
- C5-Branched dibasic acid metabolism: 1, 1
- Carbon fixation pathways in prokaryotes: 1, 1
- Sulfur Cysteine and methionine metabolism: 1, 1
- Cofactor and Prosthetic Group Metabolism: 1, 7
- Pentose phosphate pathway;Carbon fixation: 1, 3
- Nucleotide interconversion: 1, 1
- Peptidoglycan Metabolism: 1, 1
- enterobacterial common antigen biosynthesis: 1, 1
- Peptidoglycan biosynthesis: 1, 1
- ARG transport: 1, 0
- Transport, Outer Membrane: 1, 0
- Secondary transporters: 1, 0
- Putative Transporters: 1, 1
- Transport, Endoplasmic Reticular: 1, 0
- NO3 transport: 1, 0
- ORN transport: 1, 4
- PEP-dependent transporter: 1, 5
- Energy Metabolism: 1, 7
- FUM transport: 1, 0
- SUC transport: 1, 0

Biomass reaction S. coelicolor biomass objective function - with 75.79 GAM estimate: 75.79 ATP + carbohydrate pseudometabolite + cell wall pseudometabolite + DNA pseudometabolite + 75.79 H2O + lipid pseudometabolite + misc pseudometabolite + protein pseudometabolite + RNA pseudometabolite => 75.79 ADP + 75.79 H+ + 75.79 Phosphate

Biomass reaction S. coelicolor biomass function with AA replaced by tRNA-AA: 71.7144 ATP + carbohydrate pseudometabolite + cell wall pseudometabolite + DNA pseudometabolite + 71.7144 H2O + lipid pseudometabolite + misc pseudometabolite + Protein pseudometabolite created with tRNA-AA instead of AA + RNA pseudometabolite => 71.7144 ADP + 71.7144 H+ + 71.7144 Phosphate